Phenylalanine, tyrosine and tryptophan biosynthesis in an organism or community that the file does not name
Subsystem of workspaceWorkingMsiModel25Aug (franciscozorrilla/Chalmers-iGEM2018), a genome-scale metabolic model of an organism or community that the file does not name. It holds 91 reactions.

1. HMR_4214, EC 1.13.11.11, 1.13.11.52
   m02630c + m03089c → m02371c

2. HMR_4216, EC 3.5.1.9
   m02040c + m02371c → m01833c + m02319c

3. HMR_4220, EC 1.14.13.9
   m02039c + m02319c + m02555c + m02630c → m00788c + m02040c + m02554c

4. HMR_4225, EC 3.7.1.3
   m00788c + m02040c → m00775c + m01307c

5. HMR_4244, EC 2.6.1.7
   m00788c + m01306c → m00924c + m01974c

6. HMR_4222, EC 2.6.1.7
   m01306c + m02319c ⇌ m00990c + m01974c + m02040c

7. HMR_6713, EC 1.4.3.4, 1.4.3.22
   m02040c + m02630c + m03088c → m02041c + m02168c + m02578c

8. HMR_6808, EC 1.11.1.7
   m01736c + m02041c ⇌ m01738c + 2 m02040c

9. HMR_6811, EC 2.5.1.18
   m01738c + m02026c → m01138c

10. HMR_6813, EC 1.11.1.7, 1.11.1.8, 1.11.2.2
   m01739c + 2 m02039c + m02040c ⇌ m01738c + m02041c

11. HMR_6717, EC 3.5.1.9
   m01108c + m02040c → m01106c + m01833c

12. HMR_6718, EC 4.1.1.28
   m01106c → m01105c + m01596c

13. HMR_6719, EC 1.4.3.4
   m01105c + m02630c → m00947c + m02041c + m02578c

14. HMR_6734
   m02040c + m02875c ⇌ m01249c + m01736c

15. HMR_6738
   m02040c + m02876c ⇌ m01736c + m02819c

16. HMR_6758, EC 1.4.3.4, 1.4.3.6, 1.4.3.21, 1.4.3.22
   m01736c + m02040c + m02630c → m00728c + m02041c + m02578c

17. HMR_6760, EC 1.2.1.5
   m00728c + m02040c + m02552c → m00729c + m02039c + m02553c

18. HMR_6761, EC 1.2.1.5
   m00728c + m02040c + m02554c ⇌ m00729c + m02039c + m02555c

19. HMR_6762, EC 2.1.1.6
   m00729c + m02877c → m02137c + m02871c

20. HMR_6767, EC 1.2.1.5
   m00818c + m02040c + m02554c ⇌ m02039c + m02137c + m02555c

21. HMR_6720
   2 m02039c + m02319c + m03109c → m00787c + m03106c

22. HMR_6723, EC 2.5.1.18
   m00787c + m02026c → m01979c + m02040c

23. HMR_6745, EC 1.4.3.4
   m01290c + m02040c + m02630c → m00726c + m02041c + m02473c

24. HMR_6753, EC 1.2.1.5
   m00726c + m02040c + m02552c → m00727c + m02039c + m02553c

25. HMR_6754, EC 1.2.1.5
   m00726c + m02040c + m02554c ⇌ m00727c + m02039c + m02555c

26. Catechol O-Methyltransferase, EC 2.1.1.6
   m00727c + m02877c ⇌ m02871c + m03136c

27. HMR_6749, EC 1.2.1.5
   m00820c + m02040c + m02554c ⇌ m02039c + m02555c + m03136c

28. HMR_6756, EC 1.1.1.1
   m00726c + m02039c + m02553c ⇌ m00730c + m02552c

29. HMR_6748, EC 1.2.1.5
   m00820c + m02040c + m02552c → m02039c + m02553c + m03136c

30. (R)-4-Hydroxyphenyllactate Dehydrogenase, EC 1.1.1.222, 1.1.1.237
   m01005c + m02039c + m02553c → m01004c + m02552c

31. HMR_6783
   m01004c + m02040c → m00981c + 4 m02039c

32. HMR_6784, EC 6.2.1.12
   m00981c + m01371c + m01597c → m00982c + m01334c + m02759c

33. HMR 6785
   m00982c + m01597c + m02040c + m02552c → m00996c + m01261c + m02039c + m02553c

34. 4-Hydroxybenzoyl Coenzyme A Hydrolase, EC 3.1.2.23
   m00996c + m02040c → m00995c + m01597c

35. HMR_6791, EC 1.2.1.5
   m01002c + m02040c + m02554c ⇌ m01003c + m02039c + m02555c

36. Thyroxine 5'-Deiodinase, EC 1.97.1.10, 1.97.1.11
   m02555c + m03052c → m00720c + m02174c + m02554c

37. HMR_6829, EC 2.8.2.-
   m00720c + m02682c → m00721c + m02681c

38. HMR_6831, EC 3.1.6.2
   m00721c + m02040c → m00720c + m02946c

39. Thyroxine 5'-Deiodinase, EC 1.97.1.10
   m02555c + m02839c ⇌ m00720c + m02174c + m02554c

40. HMR_6841, EC 1.97.1.10
   m02555c + m03052c ⇌ m00736c + m02174c + m02554c

41. HMR 6844, EC 2.8.2.-
   m00736c + m02682c → m00737c + m02681c

42. HMR_6845, EC 3.1.6.2
   m00737c + m02040c → m00736c + m02946c

43. HMR_6849, EC 1.97.1.10
   m00736c + m02555c ⇌ m00828c + m02174c + m02554c

44. HMR 6850, EC 2.8.2.-
   m00828c + m02682c → m00829c + m02681c

45. HMR_6851, EC 3.1.6.2
   m00829c + m02040c → m00828c + m02946c

46. L-Thyroxine Iodohydrolase (Reducing), EC 1.97.1.10
   m02555c + m02998c ⇌ m02174c + m02554c + m03052c

47. HMR_6885, EC 1.6.5.5
   m02355c + m02555c → m01735c + m02554c

48. HMR_6766, EC 1.2.1.5
   m00818c + m02040c + m02552c → m02039c + m02137c + m02553c

49. HMR_6790, EC 1.2.1.5
   m01002c + m02040c + m02552c → m01003c + m02039c + m02553c

50. L-Metanephrine:Oxygen Oxidoreductase (Deaminating) (Flavin-Containing), EC 1.4.3.4
   m02040c + m02407c + m02630c → m00820c + m02041c + m02473c

51. HMR_6751, EC 1.4.3.4
   m02040c + m02622c + m02630c → m00820c + m02041c + m02578c

52. HMR_6752, EC 1.4.3.4
   m02040c + m02617c + m02630c → m00726c + m02041c + m02578c

53. HMR_6764, EC 1.4.3.4
   m00821c + m02040c + m02630c → m00818c + m02041c + m02578c

54. HMR_6770, EC 1.4.3.2
   m02040c + m02630c + m03101c → m01005c + m02041c + m02578c

55. HMR_6772, EC 1.13.11.27
   m01005c + m02630c → m01596c + m02135c

56. HMR_6774, EC 1.13.11.5
   m02135c + m02630c → m01010c

57. HMR_6776, EC 5.2.1.2
   m01010c → m01863c

58. HMR_6778, EC 3.7.1.2
   m01863c + m02040c → m01253c + m01862c

59. HMR_6789, EC 1.4.3.4, 1.4.3.21
   m02040c + m02630c + m03099c → m01002c + m02041c + m02578c

60. Steryl-Sulfatase, EC 3.1.6.2
   m00734c + m02040c → m02839c + m02946c

61. HMR_6836, EC 2.4.1.17
   m02839c + m03109c → m00719c + m03106c

62. HMR 6838, EC 2.8.2.-
   m02682c + m02839c → m00734c + m02681c

63. 2-Phenylacetamide Amidohydrolase, EC 3.5.1.4
   m00673c + m02040c → m02578c + m02720c

64. HMR_6763, EC 2.1.1.6
   m01736c + m02877c → m00821c + m02871c

65. HMR_4246, EC 2.6.1.7
   m00788c + m01306c → m01974c + m02040c + m03151c

66. HMR_4242, EC 1.3.8.6
   m01977m + m03103m → m01596c + m01622m + m03102m

67. HMR_4243, EC 1.3.8.6
   m01802c + m01977m → m01596c + m01622m + m01803c

68. HMR_6707, EC 4.1.1.28
   m03089c → m01596c + m03088c

69. HMR_6715, EC 2.1.1.6
   m02169c + m02877c → m02478c + m02871c

70. HMR_6716, EC 1.13.11.52
   m01107c + m02630c → m01108c

71. HMR_6736, EC 2.1.1.6
   m02875c + m02877c → m02603c + m02871c

72. HMR_6740, EC 4.1.1.28
   m02876c → m00231c + m01596c + 2 m02039c

73. HMR_6746, EC 2.1.1.6
   m01290c + m02877c → m02407c + m02871c

74. HMR_6750, EC 2.1.1.6
   m02617c + m02877c → m02622c + m02871c

75. HMR_6787, EC 4.1.1.28
   m03101c → m01596c + m03099c

76. HMR_6788, EC 2.1.1.49, 2.1.1.6
   m02877c + m03099c → m02606c + m02871c

77. HMR_6800, EC 2.4.1.17
   m02998c + m03109c → m00732c + m03106c

78. HMR_6815, EC 2.5.1.18
   m01739c + m02026c → m01136c

79. HMR_6818
   m01290c → m01292c + 4 m02039c

80. HMR_6820, EC 2.5.1.18
   m01292c + m02026c → m01135c

81. HMR_6822
   m02617c → 4 m02039c + m02618c

82. HMR_6824, EC 2.5.1.18
   m02026c + m02618c → m01140c

83. HMR_6875
   m00638c ⇌ m02356c

84. HMR 6876
   m00638c + m02356c ⇌ m02354c + m02355c

85. HMR_6730, EC 2.1.1.6
   m02354c + m02877c → m00830c + m02871c

86. HMR_6731, EC 4.1.1.28
   m02354c → m01596c + m01736c

87. HMR_6886, EC 2.5.1.18
   m02026c + m02355c → m01137c

88. HMR_6888, EC 5.3.3.12
   m02355c → m01053c

89. HMR_6889, EC 1.14.18.1
   m01053c + m02630c → m01059c + m02041c

90. HMR_6883, EC 2.5.1.18
   m02026c + m02356c → m01139c

91. L-Phenylalanine:Oxygen Oxidoreductase (Decarboxylating), EC 1.11.1.7
   m02630c + m02724c → m00673c + m01596c + m02040c